Porphyrin and chlorophyll metabolism in Bifidobacterium bifidum (strain S17)
Subsystem of Path2Models BMID000000140442, a genome-scale metabolic model of Bifidobacterium bifidum (strain S17). It holds 6 reactions and 6 genes.
The model assigns no subsystems; reactions are grouped by the KEGG pathway of their KEGG reaction, so a group may be only a fragment of its pathway. Arrows are two-way because the pipeline did not curate directions.

- ATP + L-glutamate + tRNA(Glu) ⇌ diphosphate(3-) + AMP + L-glutamyl-tRNA(Glu) in the intracellular. L-glutamate:tRNA(Glu) ligase (AMP-forming) (EC 6.1.1.17, 6.1.1.24), encoded by BBIF_0228 or BBIF_0298 or MetaCyc_GH1R_235_MONOMER.
- 4 H(+) + uroporphyrinogen III(8-) ⇌ 4 CO(2) + coproporphyrinogen III(4-) in the intracellular. Uroporphyrinogen-III carboxy-lyase (EC 4.1.1.37), no gene assigned.
- 2 CO(2) + 2 5'-deoxyadenosine + protoporphyrinogen(2-) + 2 L-methionine zwitterion ⇌ 2 S-adenosyl-L-methionine + coproporphyrinogen III(4-) in the intracellular. coproporphyrinogen-III:S-adenosyl-L-methionine oxidoreductase(decarboxylating) (EC 1.3.99.22), encoded by BBIF_0868 or MetaCyc_GH1R_892_MONOMER.
- 2 H(+) + dioxygen + coproporphyrinogen III(4-) ⇌ 2 CO(2) + 2 H2O + protoporphyrinogen(2-) in the intracellular. Coproporphyrinogen:oxygen oxidoreductase(decarboxylating) (EC 1.3.3.3), encoded by BBIF_0868.
- 2 H(+) + heme b ⇌ Fe(2+) + Protoporphyrin in the intracellular. protoheme ferro-lyase (protoporphyrin-forming) (EC 4.99.1.1), no gene assigned.
- H2O + ATP + Mg(2+) + Protoporphyrin ⇌ 3 H(+) + ADP + phosphate + Mg-protoporphyrin in the intracellular. Magnesium-protoporphyrin IX chelatase (EC 6.6.1.1), encoded by MetaCyc_GH1R_1202_MONOMER.

Genes: BBIF_0868, MetaCyc_GH1R_892_MONOMER, BBIF_0228, BBIF_0298, MetaCyc_GH1R_235_MONOMER, MetaCyc_GH1R_1202_MONOMER